Pentose phosphate pathway in Macaca mulatta
Subsystem of Path2Models BMID000000140466, a genome-scale metabolic model of Macaca mulatta. It holds 20 reactions and 24 genes.
The model assigns no subsystems; reactions are grouped by the KEGG pathway of their KEGG reaction, so a group may be only a fragment of its pathway. Arrows are two-way because the pipeline did not curate directions.

- D-fructofuranose 1,6-bisphosphate(4-) <-> D-glyceraldehyde 3-phosphate + glycerone phosphate in the intracellular. D-fructose-1,6-bisphosphate D-glyceraldehyde-3-phosphate-lyase (glycerone-phosphate-forming) (EC 4.1.2.13), encoded by ALDOA or ALDOC or ALDOB. KEGG R01068, R01070.
- D-glyceraldehyde 3-phosphate + acetaldehyde <-> 2-deoxy-D-ribofuranose 5-phosphate(2-) in the intracellular. 2-deoxy-D-ribose-5-phosphate acetaldehyde-lyase (D-glyceraldehyde-3-phosphate-forming) (EC 4.1.2.4), encoded by DERA. KEGG R01066.
- H(+) + 2-deoxy-D-ribofuranose 5-phosphate(2-) + ADP <-> ATP + Deoxyribose in the intracellular. R02750 (EC 2.7.1.15), encoded by RBKS. KEGG R02750.
- 2-deoxy-alpha-D-ribose 1-phosphate(2-) <-> 2-deoxy-D-ribofuranose 5-phosphate(2-) in the intracellular. 2-deoxy-D-ribose 1-phosphate 1,5-phosphomutase (EC 5.4.2.7), encoded by PGM2. KEGG R02749.
- sedoheptulose 7-phosphate(2-) + D-glyceraldehyde 3-phosphate <-> D-xylulose 5-phosphate(2-) + D-ribose 5-phosphate in the intracellular. Sedoheptulose-7-phosphate:D-glyceraldehyde-3-phosphate glycolaldehyde transferase (EC 2.2.1.1), encoded by TKTL1 or TKTL2. KEGG R01641.
- H(+) + AMP + 5-phosphoribosyl diphosphate <-> ATP + D-ribose 5-phosphate in the intracellular. ATP:D-ribose-5-phosphate diphosphotransferase (EC 2.7.6.1), encoded by PRPS1 or PRPS1L1. KEGG R01049.
- alpha-D-ribose 1-phosphate(2-) <-> D-ribose 5-phosphate in the intracellular. D-Ribose 1,5-phosphomutase (EC 5.4.2.2, 5.4.2.7), encoded by PGM2 or PGM1. KEGG R01057.
- H(+) + ADP + D-ribose 5-phosphate <-> ATP + beta-D-ribose in the intracellular. ATP:D-ribose 5-phosphotransferase (EC 2.7.1.15), encoded by RBKS. KEGG R01051.
- D-ribulose 5-phosphate(2-) <-> D-ribose 5-phosphate in the intracellular. D-ribose-5-phosphate aldose-ketose-isomerase (EC 5.3.1.20, 5.3.1.6), encoded by RPIA. KEGG R01056.
- D-xylulose 5-phosphate(2-) <-> D-ribulose 5-phosphate(2-) in the intracellular. D-Ribulose-5-phosphate 3-epimerase (EC 5.1.3.1), encoded by RPE. KEGG R01529.
- D-xylulose 5-phosphate(2-) + D-erythrose 4-phosphate(2-) <-> D-glyceraldehyde 3-phosphate + beta-D-fructofuranose 6-phosphate(2-) in the intracellular. D-Fructose 6-phosphate:D-glyceraldehyde-3-phosphate glycolaldehyde transferase (EC 2.2.1.1), encoded by TKTL1 or TKTL2. KEGG R01067, R01830.
- D-erythrose 4-phosphate(2-) + beta-D-fructofuranose 6-phosphate(2-) <-> sedoheptulose 7-phosphate(2-) + D-glyceraldehyde 3-phosphate in the intracellular. sedoheptulose-7-phosphate:D-glyceraldehyde-3-phosphate glyceronetransferase (EC 2.2.1.2), encoded by TALDO1. KEGG R01827, R08575.
- H(+) + D-fructofuranose 1,6-bisphosphate(4-) + ADP <-> ATP + beta-D-fructofuranose 6-phosphate(2-) in the intracellular. ATP:D-fructose-6-phosphate 1-phosphotransferase (EC 2.7.1.11), encoded by PFKM or PFKL or PFKP or FBP2 or FBP1. KEGG R00756, R04779.
- H2O + D-fructofuranose 1,6-bisphosphate(4-) <-> beta-D-fructofuranose 6-phosphate(2-) + phosphate in the intracellular. D-Fructose-1,6-bisphosphate 1-phosphohydrolase (EC 3.1.3.11), encoded by FBP2 or FBP1 or PFKM or PFKL or PFKP. KEGG R00762, R04780.
- beta-D-fructofuranose 6-phosphate(2-) <-> alpha-D-glucose 6-phosphate(2-) in the intracellular. alpha-D-Glucose 6-phosphate ketol-isomerase (EC 5.3.1.9), encoded by GPI or GPI. KEGG R02740.
- alpha-D-glucose 6-phosphate(2-) <-> beta-D-glucose 6-phosphate(2-) in the intracellular. alpha-D-Glucose 6-phosphate ketol-isomerase (EC 5.1.3.15, 5.3.1.9), encoded by GPI or GPI. KEGG R02739.
- H(+) + 6-O-phosphono-D-glucono-1,5-lactone + NADPH <-> NADP(+) + beta-D-glucose 6-phosphate(2-) in the intracellular. D-glucose-6-phosphate:NADP+ 1-oxidoreductase (EC 1.1.1.49), encoded by G6PD or H6PD. KEGG R00835, R02736.
- H(+) + AMP + D-fructofuranose 1,6-bisphosphate(4-) <-> ADP + beta-D-fructofuranose 6-phosphate(2-) in the intracellular. ADP:D-fructose-6-phosphate 1-phosphotransferase (EC 2.7.1.146), encoded by FBP2 or PFKM or FBP1 or PFKL or PFKP. KEGG R05805, R09084.
- H2O + 6-O-phosphono-D-glucono-1,5-lactone <-> H(+) + 6-phosphonatooxy-D-gluconate in the intracellular. 6-Phospho-D-glucono-1,5-lactone lactonohydrolase (EC 3.1.1.31), encoded by PGLS or H6PD. KEGG R02035.
- H2O + D-glucono-1,5-lactone <-> H(+) + D-gluconate in the intracellular. D-Glucono-1,5-lactone lactonohydrolase (EC 3.1.1.17), encoded by RGN. KEGG R01519.